One subsystem of Mada85 (Talon-Jost/SynCom), a genome-scale metabolic model of an organism or community that the file does not name: 34 reactions and 11 genes.

1. Acetyl-CoA:acetyl-CoA C-acetyltransferase, EC 2.3.1.16, 2.3.1.9
   2 Acetyl-CoA ⇌ CoA + Acetoacetyl-CoA  (cytosol)
   Genes: gnl_DSMZ_unitig_0_quiver_consensus_118994_117825 or gnl_DSMZ_unitig_0_quiver_consensus_1453431_1452274 or gnl_DSMZ_unitig_0_quiver_consensus_1499749_1500939 or gnl_DSMZ_unitig_0_quiver_consensus_3282040_3280847 or gnl_DSMZ_unitig_0_quiver_consensus_40658_41860 or gnl_DSMZ_unitig_0_quiver_consensus_521762_522949

2. (S)-3-Hydroxybutanoyl-CoA:NAD+ oxidoreductase, EC 1.1.1.35
   NAD + (S)-3-Hydroxybutyryl-CoA ⇌ H+ + NADH + Acetoacetyl-CoA  (cytosol)
   Genes: gnl_DSMZ_unitig_0_quiver_consensus_3280824_3278668 or gnl_DSMZ_unitig_0_quiver_consensus_41899_44052

3. butanoyl-CoA:acetyl-CoA C-butanoyltransferase, EC 2.3.1.9, 2.3.1.16
   Acetyl-CoA + Butyryl-CoA ⇌ CoA + 3-Oxohexanoyl-CoA  (cytosol)
   Genes: gnl_DSMZ_unitig_0_quiver_consensus_1499749_1501008 or gnl_DSMZ_unitig_0_quiver_consensus_2292460_2293506

4. (S)-Hydroxyhexanoyl-CoA:NAD+ oxidoreductase, EC 1.1.1.35
   NAD + (S)-Hydroxyhexanoyl-CoA ⇌ H+ + NADH + 3-Oxohexanoyl-CoA  (cytosol)
   Genes: gnl_DSMZ_unitig_0_quiver_consensus_3280824_3278668 or gnl_DSMZ_unitig_0_quiver_consensus_41899_44052

5. (S)-3-Hydroxybutanoyl-CoA hydro-lyase, EC 4.2.1.55
   (S)-3-Hydroxybutyryl-CoA ⇌ H2O + Crotonyl-CoA  (cytosol)
   Genes: gnl_DSMZ_unitig_0_quiver_consensus_893331_894056

6. (3R)-3-Hydroxybutanoyl-CoA hydro-lyase, EC 4.2.1.55
   (R)-3-Hydroxybutanoyl-CoA ⇌ H2O + Crotonyl-CoA  (cytosol)
   Genes: gnl_DSMZ_unitig_0_quiver_consensus_893331_894056

7. rxn03874, EC 4.2.1.55
   H2O + H+ + Crotonyl-CoA ⇌ 3-Hydroxybutanoyl-CoA  (cytosol)
   Genes: gnl_DSMZ_unitig_0_quiver_consensus_893331_894056

8. (S)-3-Hydroxydodecanoyl-CoA hydro-lyase, EC 4.2.1.17
   (S)-3-Hydroxydodecanoyl-CoA ⇌ H2O + (2E)-Dodecenoyl-CoA  (cytosol)
   Genes: gnl_DSMZ_unitig_0_quiver_consensus_3280824_3278668 or gnl_DSMZ_unitig_0_quiver_consensus_41899_44052

9. (S)-3-Hydroxyhexadecanoyl-CoA:NAD+ oxidoreductase, EC 1.1.1.35
   NAD + (S)-3-Hydroxyhexadecanoyl-CoA ⇌ H+ + NADH + 3-Oxopalmitoyl-CoA  (cytosol)
   Genes: gnl_DSMZ_unitig_0_quiver_consensus_3280824_3278668 or gnl_DSMZ_unitig_0_quiver_consensus_41899_44052

10. (S)-3-Hydroxyhexadecanoyl-CoA hydro-lyase, EC 4.2.1.17
   (S)-3-Hydroxyhexadecanoyl-CoA ⇌ H2O + (2E)-Hexadecenoyl-CoA  (cytosol)
   Genes: gnl_DSMZ_unitig_0_quiver_consensus_3280824_3278668 or gnl_DSMZ_unitig_0_quiver_consensus_41899_44052

11. (S)-3-Hydroxydodecanoyl-CoA:NAD+ oxidoreductase, EC 1.1.1.35
   NAD + (S)-3-Hydroxydodecanoyl-CoA ⇌ H+ + NADH + 3-Oxododecanoyl-CoA  (cytosol)
   Genes: gnl_DSMZ_unitig_0_quiver_consensus_3280824_3278668 or gnl_DSMZ_unitig_0_quiver_consensus_41899_44052

12. (S)-Hydroxydecanoyl-CoA:NAD+ oxidoreductase, EC 1.1.1.35
   NAD + (S)-Hydroxydecanoyl-CoA ⇌ H+ + NADH + 3-Oxodecanoyl-CoA  (cytosol)
   Genes: gnl_DSMZ_unitig_0_quiver_consensus_3280824_3278668 or gnl_DSMZ_unitig_0_quiver_consensus_41899_44052

13. (S)-Hydroxydecanoyl-CoA hydro-lyase, EC 4.2.1.17
   (S)-Hydroxydecanoyl-CoA ⇌ H2O + (2E)-Decenoyl-CoA  (cytosol)
   Genes: gnl_DSMZ_unitig_0_quiver_consensus_3280824_3278668 or gnl_DSMZ_unitig_0_quiver_consensus_41899_44052

14. (S)-Hydroxyoctanoyl-CoA:NAD+ oxidoreductase, EC 1.1.1.35
   NAD + (S)-Hydroxyoctanoyl-CoA ⇌ H+ + NADH + 3-Oxooctanoyl-CoA  (cytosol)
   Genes: gnl_DSMZ_unitig_0_quiver_consensus_3280824_3278668 or gnl_DSMZ_unitig_0_quiver_consensus_41899_44052

15. (S)-Hydroxyoctanoyl-CoA hydro-lyase, EC 4.2.1.17
   (S)-Hydroxyoctanoyl-CoA ⇌ H2O + (2E)-Octenoyl-CoA  (cytosol)
   Genes: gnl_DSMZ_unitig_0_quiver_consensus_3280824_3278668 or gnl_DSMZ_unitig_0_quiver_consensus_41899_44052

16. (S)-Hydroxyhexanoyl-CoA hydro-lyase, EC 4.2.1.17
   (S)-Hydroxyhexanoyl-CoA ⇌ H2O + (2E)-Hexenoyl-CoA  (cytosol)
   Genes: gnl_DSMZ_unitig_0_quiver_consensus_3280824_3278668 or gnl_DSMZ_unitig_0_quiver_consensus_41899_44052

17. 3alpha,7alpha,24-trihydroxy-5beta-cholestanoyl-CoA:NAD+ oxidoreductase, EC 1.1.1.35
   NAD + 3alpha,7alpha,24-Trihydroxy-5beta-cholestanoyl-CoA ⇌ H+ + NADH + 3alpha,7alpha-Dihydroxy-5beta-24-oxocholestanoyl-CoA  (cytosol)
   Genes: gnl_DSMZ_unitig_0_quiver_consensus_3280824_3278668 or gnl_DSMZ_unitig_0_quiver_consensus_41899_44052

18. 3alpha,7alpha,12alpha,24-tetrahydroxy-5beta-cholestanoyl-CoA:NAD+ oxidoreductase, EC 1.1.1.35
   NAD + 3alpha,7alpha,12alpha,24-Tetrahydroxy-5beta-cholestanoyl-CoA ⇌ H+ + NADH + 3alpha,7alpha,12alpha-Trihydroxy-5beta-24-oxocholestanoyl-CoA  (cytosol)
   Genes: gnl_DSMZ_unitig_0_quiver_consensus_3280824_3278668 or gnl_DSMZ_unitig_0_quiver_consensus_41899_44052

19. 3alpha,7alpha,12alpha,24-tetrahydroxy-5beta-cholestanoyl-CoA:NAD+ oxidoreductase, EC 1.1.1.35
   NAD + (24R,25R)-3alpha,7alpha,12alpha,24-Tetrahydroxy-5beta-cholestan-26- oyl-CoA ⇌ H+ + NADH + 3alpha,7alpha,12alpha-Trihydroxy-5beta-24-oxocholestanoyl-CoA  (cytosol)
   Genes: gnl_DSMZ_unitig_0_quiver_consensus_3280824_3278668 or gnl_DSMZ_unitig_0_quiver_consensus_41899_44052

20. (3S)-3-Hydroxyacyl-CoA:NAD+ oxidoreductase, EC 1.1.1.35
   NAD + (Hydroxymethylphenyl)succinyl-CoA ⇌ H+ + NADH + Benzoylsuccinyl-CoA  (cytosol)
   Genes: gnl_DSMZ_unitig_0_quiver_consensus_3280824_3278668 or gnl_DSMZ_unitig_0_quiver_consensus_41899_44052

21. (S)-3-hydroxyacyl-CoA:NAD+ oxidoreductase, EC 1.1.1.35
   H+ + NADH + 3-Oxoadipyl-CoA → NAD + (3S)-3-Hydroxyadipyl-CoA  (cytosol)
   Genes: gnl_DSMZ_unitig_0_quiver_consensus_3280824_3278668 or gnl_DSMZ_unitig_0_quiver_consensus_41899_44052

22. (3S)-3-Hydroxyacyl-CoA:NAD+ oxidoreductase, EC 1.1.1.35
   NAD + (S)-3-Hydroxyacyl-CoA ⇌ H+ + NADH + 3-Oxoacyl-CoA  (cytosol)
   Genes: gnl_DSMZ_unitig_0_quiver_consensus_3280824_3278668 or gnl_DSMZ_unitig_0_quiver_consensus_41899_44052

23. (3S)-3-Hydroxyacyl-CoA hydro-lyase, EC 4.2.1.17
   (S)-3-Hydroxyacyl-CoA ⇌ H2O + trans-2-Enoyl-CoA  (cytosol)
   Genes: gnl_DSMZ_unitig_0_quiver_consensus_3280824_3278668 or gnl_DSMZ_unitig_0_quiver_consensus_41899_44052

24. (S)-3-Hydroxytetradecanoyl-CoA:NAD+ oxidoreductase, EC 1.1.1.35
   H+ + NADH + 3-Oxotetradecanoyl-CoA → NAD + (S)-3-Hydroxytetradecanoyl-CoA  (cytosol)
   Genes: gnl_DSMZ_unitig_0_quiver_consensus_3280824_3278668 or gnl_DSMZ_unitig_0_quiver_consensus_41899_44052

25. (S)-3-Hydroxytetradecanoyl-CoA hydro-lyase, EC 4.2.1.17
   (S)-3-Hydroxytetradecanoyl-CoA ⇌ H2O + (2E)-Tetradecenoyl-CoA  (cytosol)
   Genes: gnl_DSMZ_unitig_0_quiver_consensus_3280824_3278668 or gnl_DSMZ_unitig_0_quiver_consensus_41899_44052

26. rxn07679, EC 4.2.1.17
   3-Hydroxy-OPC8-CoA ⇌ H2O + trans-2-Enoyl-OPC8-CoA  (cytosol)
   Genes: gnl_DSMZ_unitig_0_quiver_consensus_3280824_3278668 or gnl_DSMZ_unitig_0_quiver_consensus_41899_44052

27. rxn07680, EC 1.1.1.35
   NAD + 3-Hydroxy-OPC8-CoA ⇌ H+ + NADH + 3-Oxo-OPC8-CoA  (cytosol)
   Genes: gnl_DSMZ_unitig_0_quiver_consensus_3280824_3278668 or gnl_DSMZ_unitig_0_quiver_consensus_41899_44052

28. rxn07683, EC 4.2.1.17
   3-Hydroxy-OPC6-CoA ⇌ H2O + trans-2-Enoyl-OPC6-CoA  (cytosol)
   Genes: gnl_DSMZ_unitig_0_quiver_consensus_3280824_3278668 or gnl_DSMZ_unitig_0_quiver_consensus_41899_44052

29. rxn07684, EC 1.1.1.35
   NAD + 3-Hydroxy-OPC6-CoA ⇌ H+ + NADH + 3-Oxo-OPC6-CoA  (cytosol)
   Genes: gnl_DSMZ_unitig_0_quiver_consensus_3280824_3278668 or gnl_DSMZ_unitig_0_quiver_consensus_41899_44052

30. rxn07687, EC 4.2.1.17
   3-Hydroxy-OPC4-CoA ⇌ H2O + trans-2-Enoyl-OPC4-CoA  (cytosol)
   Genes: gnl_DSMZ_unitig_0_quiver_consensus_3280824_3278668 or gnl_DSMZ_unitig_0_quiver_consensus_41899_44052

31. rxn07688, EC 1.1.1.35
   NAD + 3-Hydroxy-OPC4-CoA ⇌ H+ + NADH + 3-Oxo-OPC4-CoA  (cytosol)
   Genes: gnl_DSMZ_unitig_0_quiver_consensus_3280824_3278668 or gnl_DSMZ_unitig_0_quiver_consensus_41899_44052

32. 3-hydroxy-5-methylhex-4-enoyl-CoA:NAD+ oxidoreductase, EC 1.1.1.35
   NAD + 3-Hydroxy-5-methylhex-4-enoyl-CoA ⇌ H+ + NADH + 5-Methyl-3-oxo-4-hexenoyl-CoA  (cytosol)
   Genes: gnl_DSMZ_unitig_0_quiver_consensus_3280824_3278668 or gnl_DSMZ_unitig_0_quiver_consensus_41899_44052

33. 3-hydroxyacyl-CoA dehydrogenase (3-oxooctadecanoyl-CoA), EC 1.1.1.35
   NAD + (S)-3-Hydroxyoctadecanoyl-CoA → H+ + NADH + 3-Oxostearoyl-CoA  (cytosol)
   Genes: gnl_DSMZ_unitig_0_quiver_consensus_3280824_3278668 or gnl_DSMZ_unitig_0_quiver_consensus_41899_44052

34. 3-Hydroxy-2-methylpropanoate:NAD+ oxidoreductase, EC 1.1.1.35
   NAD + (2R)-3-hydroxy-2-methylpropanoate ⇌ H+ + NADH + (2S)-2-methyl-3-oxopropanoate  (cytosol)
   Genes: gnl_DSMZ_unitig_0_quiver_consensus_3280824_3278668 or gnl_DSMZ_unitig_0_quiver_consensus_41899_44052

Genes: gnl_DSMZ_unitig_0_quiver_consensus_118994_117825, gnl_DSMZ_unitig_0_quiver_consensus_1453431_1452274, gnl_DSMZ_unitig_0_quiver_consensus_1499749_1500939, gnl_DSMZ_unitig_0_quiver_consensus_3282040_3280847, gnl_DSMZ_unitig_0_quiver_consensus_40658_41860, gnl_DSMZ_unitig_0_quiver_consensus_521762_522949, gnl_DSMZ_unitig_0_quiver_consensus_1499749_1501008, gnl_DSMZ_unitig_0_quiver_consensus_2292460_2293506, gnl_DSMZ_unitig_0_quiver_consensus_3280824_3278668, gnl_DSMZ_unitig_0_quiver_consensus_41899_44052, gnl_DSMZ_unitig_0_quiver_consensus_893331_894056

Subsystem: pyruvate fermentation to hexanol (engineered)